Model Exported from COBRA Toolbox (emilpaulitz/PCM): MetaCyc:pyridoxal 5'-phosphate salvage I
Organism: an organism or community that the file does not name
6 reactions and 2 genes.

1. pyridoxine:NADP+ 4-oxidoreductase (R01708), EC 1.1.1.65
   Nicotinamide adenine dinucleotide phosphate + Pyridoxine ⇌ Nicotinamide adenine dinucleotide phosphate - reduced + H+, proton + Pyridoxal  (chloroplast)
   Genes: At5g53580
   Note: Imported from aragem model, gpr from Uniprot

2. pyridoxamine-5'-phosphate:oxygen oxidoreductase (deaminating) (R00277), EC 1.4.3.5
   H2O, water + O2, oxygen + H+, proton + Pyridoxamine phosphate → Ammonia + Hydrogen peroxide + Pyridoxal phosphate  (chloroplast)
   Genes: At5g49970
   Note: Imported from aragem model, gpr from Uniprot

3. ATP:pyridoxal 5'-phosphotransferase (R00174), EC 2.7.1.35
   Adenosine 5-triphosphate + H+, proton + Pyridoxal → Adenosine 5-diphosphate + Pyridoxal phosphate  (chloroplast)
   Note: Imported from aragem model, gpr from Uniprot

4. ATP:pyridoxine 5'-phosphotransferase (R01909), EC 2.7.1.35
   Adenosine 5-triphosphate + H+, proton + Pyridoxine → Adenosine 5-diphosphate + Pyridoxine phosphate  (chloroplast)
   Note: Imported from aragem model, gpr from Uniprot

5. pyridoxine 5'-phosphate:oxygen oxidoreductase (R00278), EC 1.4.3.5
   O2, oxygen + Pyridoxine phosphate → Hydrogen peroxide + Pyridoxal phosphate  (chloroplast)
   Genes: At5g49970
   Note: Imported from aragem model, gpr from Uniprot

6. ATP:pyridoxal 5'-phosphotransferase (R02493), EC 2.7.1.35
   Adenosine 5-triphosphate + H+, proton + Pyridoxamine → Adenosine 5-diphosphate + Pyridoxamine phosphate  (chloroplast)
   Note: Imported from aragem model, gpr from Uniprot